A KEGG organism pathway
Organism: Candidatus Electrothrix communis (Prokaryotes > Bacteria > Thermodesulfobacteriota > Electrothrix) (part 2 of 6)
The steps and any description are KEGG's general ones. This genome's genes are matched to them by orthology.

Reaction sequence 9
(4) 1-(2-Carboxyphenylamino)-1-deoxy-D-ribulose 5-phosphate <=> Indoleglycerol phosphate. 1-(2-Carboxyphenylamino)-1-deoxy-D-ribulose 5-phosphate <=> Indoleglycerol phosphate + CO2 + H2O (R03508, EC 4.1.1.48). Catalysed by indole-3-glycerol phosphate synthase: trpC (QTN59_16545).
(5) Indoleglycerol phosphate <=> L-Tryptophan. L-Serine + Indoleglycerol phosphate <=> L-Tryptophan + D-Glyceraldehyde 3-phosphate + H2O (R02722, EC 4.2.1.20). Catalysed by tryptophan synthase alpha chain: trpA (QTN59_05265); tryptophan synthase beta chain: trpB (QTN59_06850).

Reaction sequence 10
(1) Chorismate <=> 3-[(1-Carboxyvinyl)oxy]benzoate. Chorismate <=> 3-[(1-Carboxyvinyl)oxy]benzoate + H2O (R10666, EC 4.2.1.151). Catalysed by chorismate dehydratase: QTN59_01410.
(2) 3-[(1-Carboxyvinyl)oxy]benzoate <=> 6-Amino-6-deoxyfutalosine. S-Adenosyl-L-methionine + 3-[(1-Carboxyvinyl)oxy]benzoate + H2O <=> 6-Amino-6-deoxyfutalosine + L-Methionine + HCO3- (R10667, EC 2.5.1.120). Catalysed by aminodeoxyfutalosine synthase: mqnE (QTN59_08065).
(3) 6-Amino-6-deoxyfutalosine <=> Futalosine. 6-Amino-6-deoxyfutalosine + H2O <=> Futalosine + Ammonia (R10695, EC 3.5.4.40). Catalysed by aminodeoxyfutalosine deaminase: QTN59_01445.
(4) Futalosine <=> Dehypoxanthine futalosine. Futalosine + H2O <=> Dehypoxanthine futalosine + Hypoxanthine (R08587, EC 3.2.2.26). Catalysed by futalosine hydrolase: mqnB (QTN59_16290).
(5) Dehypoxanthine futalosine <=> Cyclic dehypoxanthine futalosine. Dehypoxanthine futalosine + S-Adenosyl-L-methionine <=> Cyclic dehypoxanthine futalosine + 5'-Deoxyadenosine + L-Methionine (R08588, EC 1.21.98.1). Catalysed by cyclic dehypoxanthinyl futalosine synthase: mqnC (QTN59_01450).
(6) Cyclic dehypoxanthine futalosine <=> 1,4-Dihydroxy-6-naphthoate. Cyclic dehypoxanthine futalosine <=> 1,4-Dihydroxy-6-naphthoate + Glycerone (R08589, EC 4.1.99.29). Catalysed by 5,8-dihydroxy-2-naphthoate synthase: QTN59_14240.

Reaction sequence 11
(1) L-Glutamate <=> N-Acetyl-L-glutamate. Acetyl-CoA + L-Glutamate <=> CoA + N-Acetyl-L-glutamate (R00259, EC 2.3.1.1). Catalysed by amino-acid N-acetyltransferase: QTN59_10620; glutamate N-acetyltransferase / amino-acid N-acetyltransferase: argJ (QTN59_03865).
(2) N-Acetyl-L-glutamate <=> N-Acetyl-L-glutamate 5-phosphate. ATP + N-Acetyl-L-glutamate <=> ADP + N-Acetyl-L-glutamate 5-phosphate (R02649, EC 2.7.2.8). Catalysed by acetylglutamate kinase: argB (QTN59_15815).
(3) N-Acetyl-L-glutamate 5-phosphate <=> N-Acetyl-L-glutamate 5-semialdehyde. N-Acetyl-L-glutamate 5-semialdehyde + Orthophosphate + NADP+ <=> N-Acetyl-L-glutamate 5-phosphate + NADPH + H+ (R03443, EC 1.2.1.38). Catalysed by N-acetyl-gamma-glutamyl-phosphate reductase: argC (QTN59_19925).
(4) N-Acetyl-L-glutamate 5-semialdehyde <=> N-Acetylornithine. N-Acetylornithine + 2-Oxoglutarate <=> N-Acetyl-L-glutamate 5-semialdehyde + L-Glutamate (R02283, EC 2.6.1.11). Catalysed by acetylornithine/N-succinyldiaminopimelate aminotransferase: QTN59_15810.
(5) N-Acetylornithine <=> L-Ornithine. N-Acetylornithine + L-Glutamate <=> L-Ornithine + N-Acetyl-L-glutamate (R02282, EC 2.3.1.35). Catalysed by glutamate N-acetyltransferase / amino-acid N-acetyltransferase: argJ.

Reaction sequence 12
(1) IMP <=> Xanthosine 5'-phosphate. IMP + NAD+ + H2O <=> Xanthosine 5'-phosphate + NADH + H+ (R01130, EC 1.1.1.205). Catalysed by IMP dehydrogenase: guaB (QTN59_04425).
(2) Xanthosine 5'-phosphate <=> GMP. ATP + Xanthosine 5'-phosphate + Ammonia <=> AMP + Diphosphate + GMP (R01230, EC 6.3.5.2). Catalysed by GMP synthase (glutamine-hydrolysing): guaA (QTN59_04430). Alternatively: ATP + Xanthosine 5'-phosphate + L-Glutamine + H2O <=> AMP + Diphosphate + GMP + L-Glutamate (R01231, EC 6.3.5.2). Catalysed by GMP synthase (glutamine-hydrolysing): guaA.
(3) GMP <=> GDP. ATP + GMP <=> ADP + GDP (R00332, EC 2.7.4.8). Catalysed by guanylate kinase: gmk (QTN59_08495).
(4) GDP <=> GTP. ATP + GDP <=> ADP + GTP (R00330, EC 2.7.4.6). Catalysed by nucleoside-diphosphate kinase: ndk (QTN59_11375).

Reaction sequence 13
(1) UMP <=> UDP. ATP + UMP <=> ADP + UDP (R00158, EC 2.7.4.22). Catalysed by uridylate kinase: pyrH (QTN59_10990).
(2) UDP <=> UTP. ATP + UDP <=> ADP + UTP (R00156, EC 2.7.4.6). Catalysed by nucleoside-diphosphate kinase: ndk.
(3) UTP <=> CTP. ATP + UTP + Ammonia <=> ADP + Orthophosphate + CTP (R00571, EC 6.3.4.2). Catalysed by CTP synthase: QTN59_14540. Alternatively: ATP + UTP + L-Glutamine + H2O <=> ADP + Orthophosphate + CTP + L-Glutamate (R00573, EC 6.3.4.2). Catalysed by CTP synthase: QTN59_14540.
(4) CTP <=> CDP. ATP + CDP <=> ADP + CTP (R00570, EC 2.7.4.6). Catalysed by nucleoside-diphosphate kinase: ndk.

Reaction sequence 14
(1) L-Aspartate <=> Iminoaspartate. L-Aspartate + Oxygen <=> Iminoaspartate + Hydrogen peroxide (R00481, EC 1.4.3.16). Catalysed by L-aspartate oxidase: nadB (QTN59_14380).
(2) Iminoaspartate <=> Quinolinate. Quinolinate + 2 H2O + Orthophosphate <=> Iminoaspartate + Glycerone phosphate (R04292, EC 2.5.1.72). Catalysed by quinolinate synthase: nadA (QTN59_14775).
(3) Quinolinate <=> Nicotinate D-ribonucleotide. Nicotinate D-ribonucleotide + Diphosphate + CO2 <=> Quinolinate + 5-Phospho-alpha-D-ribose 1-diphosphate (R03348, EC 2.4.2.19). Catalysed by nicotinate-nucleotide pyrophosphorylase (carboxylating): nadC (QTN59_18210).
(4) Nicotinate D-ribonucleotide <=> Deamino-NAD+. ATP + Nicotinate D-ribonucleotide <=> Diphosphate + Deamino-NAD+ (R03005, EC 2.7.7.18). Catalysed by nicotinate-nucleotide adenylyltransferase: nadD (QTN59_04635).
(5) Deamino-NAD+ <=> NAD+. ATP + Deamino-NAD+ + L-Glutamine + H2O <=> AMP + Diphosphate + NAD+ + L-Glutamate (R00257, EC 6.3.5.1). Catalysed by NAD+ synthase (glutamine-hydrolysing): QTN59_06370.

Reaction sequence 15
(1) L-Valine <=> 3-Methyl-2-oxobutanoic acid. Reaction R01214 (QTN59_16455), as in step 5 of reaction sequence 3.
(2) 3-Methyl-2-oxobutanoic acid <=> 2-Dehydropantoate. 5,10-Methylenetetrahydrofolate + 3-Methyl-2-oxobutanoic acid + H2O <=> Tetrahydrofolate + 2-Dehydropantoate (R01226, EC 2.1.2.11). Catalysed by 3-methyl-2-oxobutanoate hydroxymethyltransferase: panB (QTN59_13625).
(3) 2-Dehydropantoate <=> (R)-Pantoate. (R)-Pantoate + NADP+ <=> 2-Dehydropantoate + NADPH + H+ (R02472, EC 1.1.1.169). Catalysed by 2-dehydropantoate 2-reductase: QTN59_17675, QTN59_20535.
(4) New starting compound: L-Aspartate <=> beta-Alanine. L-Aspartate <=> beta-Alanine + CO2 (R00489, EC 4.1.1.11). Catalysed by aspartate 1-decarboxylase: QTN59_06065.
(5) (R)-Pantoate + beta-Alanine <=> Pantothenate. ATP + (R)-Pantoate + beta-Alanine <=> AMP + Diphosphate + Pantothenate (R02473, EC 6.3.2.1). Catalysed by pantoate--beta-alanine ligase: panC (QTN59_06080).

Reaction sequence 16
(1) D-Fructose 6-phosphate + D-Glyceraldehyde 3-phosphate <=> D-Erythrose 4-phosphate + D-Xylulose 5-phosphate (R01067, EC 2.2.1.1). Catalysed by transketolase: QTN59_07655.
(2) D-Erythrose 4-phosphate + D-Fructose 6-phosphate <=> Sedoheptulose 7-phosphate + D-Glyceraldehyde 3-phosphate. Sedoheptulose 7-phosphate + D-Glyceraldehyde 3-phosphate <=> D-Erythrose 4-phosphate + D-Fructose 6-phosphate (R08575, EC 2.2.1.2). Catalysed by transaldolase: fsa (QTN59_15445).
(3) Sedoheptulose 7-phosphate + D-Glyceraldehyde 3-phosphate <=> D-Ribose 5-phosphate + D-Xylulose 5-phosphate (R01641, EC 2.2.1.1). Catalysed by transketolase: QTN59_07655.
(4) D-Xylulose 5-phosphate <=> D-Ribulose 5-phosphate. D-Ribulose 5-phosphate <=> D-Xylulose 5-phosphate (R01529, EC 5.1.3.1). Catalysed by ribulose-phosphate 3-epimerase: rpe (QTN59_16535).
(5) D-Ribulose 5-phosphate <=> D-Ribose 5-phosphate. D-Ribose 5-phosphate <=> D-Ribulose 5-phosphate (R01056, EC 5.3.1.6). Catalysed by ribose 5-phosphate isomerase B: rpiB (QTN59_14180).

Reaction sequence 17
(1) Pantothenate <=> D-4'-Phosphopantothenate. ATP + Pantothenate <=> ADP + D-4'-Phosphopantothenate (R03018, EC 2.7.1.33). Catalysed by type III pantothenate kinase: QTN59_05860.
(2) D-4'-Phosphopantothenate <=> (R)-4'-Phosphopantothenoyl-L-cysteine. CTP + D-4'-Phosphopantothenate + L-Cysteine <=> CMP + Diphosphate + (R)-4'-Phosphopantothenoyl-L-cysteine (R04231, EC 6.3.2.5). Catalysed by phosphopantothenoylcysteine decarboxylase / phosphopantothenate---cysteine ligase: coaBC (QTN59_14115).
(3) (R)-4'-Phosphopantothenoyl-L-cysteine <=> Pantetheine 4'-phosphate. (R)-4'-Phosphopantothenoyl-L-cysteine <=> Pantetheine 4'-phosphate + CO2 (R03269, EC 4.1.1.36). Catalysed by phosphopantothenoylcysteine decarboxylase / phosphopantothenate---cysteine ligase: coaBC.
(4) Pantetheine 4'-phosphate <=> Dephospho-CoA. ATP + Pantetheine 4'-phosphate <=> Diphosphate + Dephospho-CoA (R03035, EC 2.7.7.3). Catalysed by pantetheine-phosphate adenylyltransferase: coaD (QTN59_17190).
(5) Dephospho-CoA <=> CoA. ATP + Dephospho-CoA <=> ADP + CoA (R00130, EC 2.7.1.24). Catalysed by dephospho-CoA kinase: coaE (QTN59_10120).

Reaction sequence 18
(1) Pimeloyl-[acyl-carrier protein] <=> 8-Amino-7-oxononanoate. Pimeloyl-[acyl-carrier protein] + L-Alanine <=> 8-Amino-7-oxononanoate + Acyl-carrier protein + CO2 (R10124, EC 2.3.1.47). Catalysed by 8-amino-7-oxononanoate synthase: QTN59_19010.
(2) New starting compound: Pimeloyl-CoA <=> 8-Amino-7-oxononanoate. Pimeloyl-CoA + L-Alanine <=> 8-Amino-7-oxononanoate + CoA + CO2 (R03210, EC 2.3.1.47). Catalysed by 8-amino-7-oxononanoate synthase: QTN59_19010.
(3) 8-Amino-7-oxononanoate <=> 7,8-Diaminononanoate. S-Adenosyl-L-methionine + 8-Amino-7-oxononanoate <=> S-Adenosyl-4-methylthio-2-oxobutanoate + 7,8-Diaminononanoate (R03231, EC 2.6.1.62). Catalysed by adenosylmethionine---8-amino-7-oxononanoate aminotransferase: bioA (QTN59_20540).
(4) 7,8-Diaminononanoate <=> Dethiobiotin. ATP + 7,8-Diaminononanoate + CO2 <=> ADP + Orthophosphate + Dethiobiotin (R03182, EC 6.3.3.3). Catalysed by dethiobiotin synthetase: bioD (QTN59_06845).
(5) Dethiobiotin <=> Biotin. Dethiobiotin + Sulfur donor + 2 S-Adenosyl-L-methionine + 2 e- + 2 H+ <=> Biotin + 2 L-Methionine + 2 5'-Deoxyadenosine (R01078, EC 2.8.1.6). Catalysed by biotin synthase: bioB (QTN59_13075).

Reaction sequence 19
(1) IMP <=> N6-(1,2-Dicarboxyethyl)-AMP. GTP + IMP + L-Aspartate <=> GDP + Orthophosphate + N6-(1,2-Dicarboxyethyl)-AMP (R01135, EC 6.3.4.4). Catalysed by adenylosuccinate synthase: QTN59_00600, QTN59_07440.
(2) N6-(1,2-Dicarboxyethyl)-AMP <=> AMP. N6-(1,2-Dicarboxyethyl)-AMP <=> Fumarate + AMP (R01083, EC 4.3.2.2). Catalysed by adenylosuccinate lyase: purB (QTN59_02080), QTN59_16330.
(3) AMP <=> ADP. ATP + AMP <=> 2 ADP (R00127, EC 2.7.4.3). Catalysed by adenylate kinase: QTN59_09235, QTN59_19650.
(4) ADP <=> ATP. ATP + NDP <=> ADP + Nucleoside triphosphate (R00331, EC 2.7.4.6). Catalysed by nucleoside-diphosphate kinase: ndk.

Reaction sequence 20
(1) D-Ribulose 5-phosphate <=> D-Arabinose 5-phosphate. D-Arabinose 5-phosphate <=> D-Ribulose 5-phosphate (R01530, EC 5.3.1.13). Catalysed by arabinose-5-phosphate isomerase: QTN59_09630.
(2) D-Arabinose 5-phosphate <=> 3-Deoxy-D-manno-octulosonate 8-phosphate. 3-Deoxy-D-manno-octulosonate 8-phosphate + Orthophosphate <=> Phosphoenolpyruvate + D-Arabinose 5-phosphate + H2O (R03254, EC 2.5.1.55). Catalysed by 2-dehydro-3-deoxyphosphooctonate aldolase (KDO 8-P synthase): kdsA (QTN59_14545).
(3) 3-Deoxy-D-manno-octulosonate 8-phosphate <=> 3-Deoxy-D-manno-octulosonate. 3-Deoxy-D-manno-octulosonate 8-phosphate + H2O <=> 3-Deoxy-D-manno-octulosonate + Orthophosphate (R03350, EC 3.1.3.45). Catalysed by 3-deoxy-D-manno-octulosonate 8-phosphate phosphatase (KDO 8-P phosphatase): QTN59_14550.
(4) 3-Deoxy-D-manno-octulosonate <=> CMP-3-deoxy-D-manno-octulosonate. CTP + 3-Deoxy-D-manno-octulosonate <=> Diphosphate + CMP-3-deoxy-D-manno-octulosonate (R03351, EC 2.7.7.38). Catalysed by 3-deoxy-manno-octulosonate cytidylyltransferase (CMP-KDO synthetase): kdsB (QTN59_10505).

Reaction sequence 21
(1) Tetrahydrofolate <=> 5,10-Methylenetetrahydrofolate. 5,10-Methylenetetrahydrofolate + Glycine + H2O <=> Tetrahydrofolate + L-Serine (R00945, EC 2.1.2.1). Catalysed by glycine hydroxymethyltransferase: glyA (QTN59_14175).
(2) 5,10-Methylenetetrahydrofolate <=> 5,10-Methenyltetrahydrofolate. 5,10-Methylenetetrahydrofolate + NADP+ <=> 5,10-Methenyltetrahydrofolate + NADPH (R01220, EC 1.5.1.5). Catalysed by methylenetetrahydrofolate dehydrogenase (NADP+) / methenyltetrahydrofolate cyclohydrolase: QTN59_00685.
(3) 5,10-Methenyltetrahydrofolate <=> 10-Formyltetrahydrofolate. 5,10-Methenyltetrahydrofolate + H2O <=> 10-Formyltetrahydrofolate + H+ (R01655, EC 3.5.4.9). Catalysed by methylenetetrahydrofolate dehydrogenase (NADP+) / methenyltetrahydrofolate cyclohydrolase: QTN59_00685.
(4) 10-Formyltetrahydrofolate <=> Tetrahydrofolate. Tetrahydrofolate + Formate + ATP <=> ADP + Orthophosphate + 10-Formyltetrahydrofolate (R00943, EC 6.3.4.3). Catalysed by formate--tetrahydrofolate ligase: QTN59_18690.

Reaction sequence 22
(1) beta-D-Glucose 6-phosphate <=> D-Glucono-1,5-lactone 6-phosphate. beta-D-Glucose 6-phosphate + NADP+ <=> D-Glucono-1,5-lactone 6-phosphate + NADPH + H+ (R02736, EC 1.1.1.363, 1.1.1.49). Catalysed by glucose-6-phosphate 1-dehydrogenase: zwf (QTN59_15235).
(2) D-Glucono-1,5-lactone 6-phosphate <=> 6-Phospho-D-gluconate. D-Glucono-1,5-lactone 6-phosphate + H2O <=> 6-Phospho-D-gluconate (R02035, EC 3.1.1.31). Catalysed by 6-phosphogluconolactonase: pgl (QTN59_16575).
(3) 6-Phospho-D-gluconate <=> 2-Dehydro-3-deoxy-6-phospho-D-gluconate. 6-Phospho-D-gluconate <=> 2-Dehydro-3-deoxy-6-phospho-D-gluconate + H2O (R02036, EC 4.2.1.12). Catalysed by phosphogluconate dehydratase: edd (QTN59_14080).
(4) 2-Dehydro-3-deoxy-6-phospho-D-gluconate <=> D-Glyceraldehyde 3-phosphate + Pyruvate (R05605, EC 4.1.2.14). Catalysed by 2-dehydro-3-deoxyphosphogluconate aldolase / (4S)-4-hydroxy-2-oxoglutarate aldolase: QTN59_14075.

Reaction sequence 23
(1) 3-Methyl-2-oxobutanoic acid + Acetyl-CoA <=> alpha-Isopropylmalate. alpha-Isopropylmalate + CoA <=> Acetyl-CoA + 3-Methyl-2-oxobutanoic acid + H2O (R01213, EC 2.3.3.13). Catalysed by 2-isopropylmalate synthase: cimA (QTN59_02700), leuA (QTN59_09000).
(2) alpha-Isopropylmalate => (2R,3S)-3-Isopropylmalate. alpha-Isopropylmalate <=> 2-Isopropylmaleate + H2O (R03968, EC 4.2.1.33). Catalysed by 3-isopropylmalate/(R)-2-methylmalate dehydratase large subunit: QTN59_09665; 3-isopropylmalate/(R)-2-methylmalate dehydratase small subunit: leuD (QTN59_09670). Then: (2R,3S)-3-Isopropylmalate <=> 2-Isopropylmaleate + H2O (R04001, EC 4.2.1.33). Catalysed by 3-isopropylmalate/(R)-2-methylmalate dehydratase large subunit: QTN59_09665; 3-isopropylmalate/(R)-2-methylmalate dehydratase small subunit: leuD.
(3) (2R,3S)-3-Isopropylmalate <=> 4-Methyl-2-oxopentanoate. (2R,3S)-3-Isopropylmalate + NAD+ <=> (2S)-2-Isopropyl-3-oxosuccinate + NADH + H+ (R04426, EC 1.1.1.85). Catalysed by 3-isopropylmalate dehydrogenase: leuB (QTN59_05670). Then: 4-Methyl-2-oxopentanoate + CO2 <=> (2S)-2-Isopropyl-3-oxosuccinate (R01652). Non-enzymatic.

Reaction sequence 24
(1) D-Glucose 1-phosphate <=> dTDP-glucose. dTTP + D-Glucose 1-phosphate <=> Diphosphate + dTDP-glucose (R02328, EC 2.7.7.24). Catalysed by glucose-1-phosphate thymidylyltransferase: rfbA (QTN59_01335).
(2) dTDP-glucose <=> dTDP-4-oxo-6-deoxy-D-glucose. dTDP-glucose <=> dTDP-4-oxo-6-deoxy-D-glucose + H2O (R06513, EC 4.2.1.46). Catalysed by dTDP-glucose 4,6-dehydratase: rfbB (QTN59_05160).
(3) dTDP-4-oxo-6-deoxy-D-glucose <=> dTDP-4-dehydro-beta-L-rhamnose (R06514, EC 5.1.3.13). Catalysed by dTDP-4-dehydrorhamnose 3,5-epimerase: rfbC (QTN59_05165).
(4) dTDP-4-dehydro-beta-L-rhamnose <=> dTDP-L-rhamnose. dTDP-L-rhamnose + NADP+ <=> dTDP-4-dehydro-beta-L-rhamnose + NADPH + H+ (R02777, EC 1.1.1.133). Catalysed by dTDP-4-dehydrorhamnose reductase: rfbD (QTN59_01340), QTN59_18165.

Reaction sequence 25 (genes listed for only part of it)
(1) D-Glucose 1-phosphate <=> UDP-glucose. UTP + D-Glucose 1-phosphate <=> Diphosphate + UDP-glucose (R00289, EC 2.7.7.9). Catalysed by UTP--glucose-1-phosphate uridylyltransferase: galU (QTN59_01785).
(2) UDP-glucose <=> Amylose. Reaction R00292. No gene is listed for this step.
(3) From the substrate of step 1: D-Glucose 1-phosphate <=> ADP-glucose. ATP + D-Glucose 1-phosphate <=> Diphosphate + ADP-glucose (R00948, EC 2.7.7.27). Catalysed by glucose-1-phosphate adenylyltransferase: QTN59_21285, QTN59_21290.
(4) ADP-glucose <=> Amylose. ADP-glucose + Amylose <=> ADP + Amylose (R02421, EC 2.4.1.21). Catalysed by starch synthase: QTN59_14680.
(5) Amylose <=> Starch (R02110, EC 2.4.1.18). Catalysed by 1,4-alpha-glucan branching enzyme: glgB (QTN59_05440).

Reaction sequence 26
(1) L-Glutamate <=> L-Glutamyl 5-phosphate. ATP + L-Glutamate <=> ADP + L-Glutamyl 5-phosphate (R00239, EC 2.7.2.11). Catalysed by glutamate 5-kinase: proB (QTN59_07960).
(2) L-Glutamyl 5-phosphate <=> L-Glutamate 5-semialdehyde. L-Glutamate 5-semialdehyde + Orthophosphate + NADP+ <=> L-Glutamyl 5-phosphate + NADPH + H+ (R03313, EC 1.2.1.41). Catalysed by glutamate-5-semialdehyde dehydrogenase: QTN59_04640.
(3) L-Glutamate 5-semialdehyde <=> (S)-1-Pyrroline-5-carboxylate. L-Glutamate 5-semialdehyde <=> (S)-1-Pyrroline-5-carboxylate + H2O (R03314). Non-enzymatic.
(4) (S)-1-Pyrroline-5-carboxylate <=> L-Proline. L-Proline + NADP+ <=> (S)-1-Pyrroline-5-carboxylate + NADPH + H+ (R01251, EC 1.5.1.2). Catalysed by pyrroline-5-carboxylate reductase: proC (QTN59_01790).

Reaction sequence 27
(1) Propanoyl-CoA <=> (S)-Methylmalonyl-CoA. ATP + Propanoyl-CoA + HCO3- <=> ADP + Orthophosphate + (S)-Methylmalonyl-CoA (R01859, EC 6.4.1.3). Catalysed by propionyl-CoA carboxylase alpha subunit: QTN59_19135; propionyl-CoA carboxylase beta subunit: QTN59_09380.
(2) (S)-Methylmalonyl-CoA <=> (R)-Methylmalonyl-CoA. (R)-Methylmalonyl-CoA <=> (S)-Methylmalonyl-CoA (R02765, EC 5.1.99.1). Catalysed by methylmalonyl-CoA/ethylmalonyl-CoA epimerase: mce (QTN59_09375), QTN59_19325.
(3) (R)-Methylmalonyl-CoA <=> Succinyl-CoA (R00833, EC 5.4.99.2). Catalysed by methylmalonyl-CoA mutase, N-terminal domain: QTN59_11720; methylmalonyl-CoA mutase, C-terminal domain: QTN59_11735.

Reaction sequence 28
(1) alpha-D-Glucose <=> alpha-D-Glucose 6-phosphate. ATP + alpha-D-Glucose <=> ADP + alpha-D-Glucose 6-phosphate (R01786, EC 2.7.1.2). Catalysed by glucokinase: QTN59_04445.
(2) alpha-D-Glucose 6-phosphate <=> D-Glucose 1-phosphate. D-Glucose 1-phosphate <=> alpha-D-Glucose 6-phosphate (R00959, EC 5.4.2.2). Catalysed by phosphoglucomutase: pgm (QTN59_18215); phosphomannomutase / phosphoglucomutase: QTN59_01330.
(3) D-Glucose 1-phosphate <=> UDP-glucose. Reaction R00289 (galU), as in step 1 of reaction sequence 25.

Reaction sequence 29
(1) Phosphatidate <=> CDP-diacylglycerol. CTP + Phosphatidate <=> Diphosphate + CDP-diacylglycerol (R01799, EC 2.7.7.41). Catalysed by phosphatidate cytidylyltransferase: QTN59_08900.
(2) CDP-diacylglycerol <=> Phosphatidylserine. CDP-diacylglycerol + L-Serine <=> CMP + Phosphatidylserine (R01800, EC 2.7.8.8). Catalysed by CDP-diacylglycerol---serine O-phosphatidyltransferase: pssA (QTN59_17180).
(3) Phosphatidylserine <=> Phosphatidylethanolamine. Phosphatidylserine <=> Phosphatidylethanolamine + CO2 (R02055, EC 4.1.1.65). Catalysed by phosphatidylserine decarboxylase: QTN59_07455, QTN59_16185.

Reaction sequence 30
(1) Carbamoyl phosphate + L-Ornithine <=> L-Citrulline. Carbamoyl phosphate + L-Ornithine <=> Orthophosphate + L-Citrulline (R01398, EC 2.1.3.3). Catalysed by ornithine carbamoyltransferase: argF (QTN59_18275).
(2) L-Citrulline + L-Aspartate <=> N-(L-Arginino)succinate. ATP + L-Citrulline + L-Aspartate <=> AMP + Diphosphate + N-(L-Arginino)succinate (R01954, EC 6.3.4.5). Catalysed by argininosuccinate synthase: QTN59_18270.
(3) N-(L-Arginino)succinate <=> L-Arginine + Fumarate. N-(L-Arginino)succinate <=> Fumarate + L-Arginine (R01086, EC 4.3.2.1). Catalysed by argininosuccinate lyase: argH (QTN59_18260).

Reaction sequence 31
(1) D-Fructose 6-phosphate <=> D-Mannose 6-phosphate. D-Mannose 6-phosphate <=> D-Fructose 6-phosphate (R00772, EC 5.3.1.8). Catalysed by mannose-1-phosphate guanylyltransferase / mannose-6-phosphate isomerase: QTN59_01325.
(2) D-Mannose 6-phosphate <=> D-Mannose 1-phosphate (R01818, EC 5.4.2.8). Catalysed by phosphomannomutase / phosphoglucomutase: QTN59_01330.
(3) D-Mannose 1-phosphate <=> GDP-mannose. GTP + D-Mannose 1-phosphate <=> Diphosphate + GDP-mannose (R00885, EC 2.7.7.13). Catalysed by mannose-1-phosphate guanylyltransferase: QTN59_06730; mannose-1-phosphate guanylyltransferase / mannose-6-phosphate isomerase: QTN59_01325.

Reaction sequence 32
(1) L-Serine <=> O-Acetyl-L-serine. L-Serine + Acetyl-CoA <=> O-Acetyl-L-serine + CoA (R00586, EC 2.3.1.30). Catalysed by serine O-acetyltransferase: QTN59_13510.
(2) O-Acetyl-L-serine + Hydrogen sulfide <=> L-Cysteine. O-Acetyl-L-serine + Hydrogen sulfide <=> L-Cysteine + Acetate (R00897, EC 2.5.1.47). Catalysed by cysteine synthase: cysK (QTN59_18810).

Reaction sequence 33
(1) Acetyl-CoA <=> Acetyl phosphate. Acetyl-CoA + Orthophosphate <=> CoA + Acetyl phosphate (R00230, EC 2.3.1.8). Catalysed by phosphate acetyltransferase: pta (QTN59_01375).
(2) Acetyl phosphate <=> Acetate. ATP + Acetate <=> ADP + Acetyl phosphate (R00315, EC 2.7.2.1). Catalysed by acetate kinase: QTN59_01370.

Reaction sequence 34
(1) GDP-mannose <=> GDP-4-dehydro-6-deoxy-D-mannose. GDP-mannose <=> GDP-4-dehydro-6-deoxy-D-mannose + H2O (R00888, EC 4.2.1.47). Catalysed by GDPmannose 4,6-dehydratase: gmd (QTN59_21305).
(2) GDP-4-dehydro-6-deoxy-D-mannose <=> GDP-L-fucose. GDP-L-fucose + NADP+ <=> GDP-4-dehydro-6-deoxy-D-mannose + NADPH + H+ (R05692, EC 1.1.1.271). Catalysed by GDP-L-fucose synthase: QTN59_00665.

Reaction sequence 35
(1) UDP-glucose <=> UDP-glucuronate. UDP-glucose + H2O + 2 NAD+ <=> UDP-glucuronate + 2 NADH + 2 H+ (R00286, EC 1.1.1.22). Catalysed by UDPglucose 6-dehydrogenase: QTN59_14140.
(2) UDP-glucuronate <=> UDP-D-galacturonate (R01385, EC 5.1.3.6). Catalysed by UDP-glucuronate 4-epimerase: QTN59_06710.

Reaction sequence 36 (genes listed for only part of it)
(1) Acetyl-CoA <=> Pyruvate. 2 Reduced ferredoxin + Acetyl-CoA + CO2 + 2 H+ <=> 2 Oxidized ferredoxin + Pyruvate + CoA (R01196, EC 1.2.7.1, 1.2.7.11). Catalysed by 2-oxoglutarate/2-oxoacid ferredoxin oxidoreductase subunit alpha: QTN59_03475; 2-oxoglutarate/2-oxoacid ferredoxin oxidoreductase subunit beta: QTN59_03480; pyruvate-ferredoxin/flavodoxin oxidoreductase: nifJ (QTN59_02770). Alternatively: Pyruvate + CoA + Oxidized flavodoxin <=> Acetyl-CoA + CO2 + Reduced flavodoxin (R10866, EC 1.2.8.1). Catalysed by pyruvate-ferredoxin/flavodoxin oxidoreductase: nifJ.
(2) Pyruvate <=> Phosphoenolpyruvate. ATP + Pyruvate + H2O <=> AMP + Phosphoenolpyruvate + Orthophosphate (R00199, EC 2.7.9.2). Catalysed by pyruvate, water dikinase: ppsA (QTN59_08270).
(3) Phosphoenolpyruvate <=> Oxaloacetate. Orthophosphate + Oxaloacetate <=> H2O + Phosphoenolpyruvate + CO2 (R00345, EC 4.1.1.31). Catalysed by phosphoenolpyruvate carboxylase: ppcA (QTN59_08390).
* Alternative to steps 2-3: Pyruvate <=> Oxaloacetate. ATP + Pyruvate + HCO3- <=> ADP + Orthophosphate + Oxaloacetate (R00344, EC 6.4.1.1). Catalysed by pyruvate carboxylase subunit B: QTN59_14705.
(4) Oxaloacetate <=> (S)-Malate. Reaction R00342 (mdh), as in step 10 of reaction sequence 2.
(5) (S)-Malate <=> Fumarate. Reaction R01082 (QTN59_14530), as in step 9 of reaction sequence 2.
(6) Fumarate <=> Succinate. Reaction R02164 (QTN59_20200, QTN59_20230, QTN59_20195), as in step 8 of reaction sequence 2.
(7) Succinate <=> Succinyl-CoA. Reaction R00405 (sucD, sucC), as in step 7 of reaction sequence 2.
(8) Succinyl-CoA <=> 2-Oxoglutarate. Reaction R01197 (QTN59_03475, QTN59_03480, QTN59_03470, QTN59_03485), as in the alternative to steps 4-5 of reaction sequence 2.
(9) 2-Oxoglutarate <=> Isocitrate. Reaction R00267 (QTN59_18155), as in step 3 of reaction sequence 2.
(10) Isocitrate <=> cis-Aconitate. Reaction R01900 (QTN59_02240, acnA), as in step 2 of reaction sequence 2.
(11) cis-Aconitate <=> Citrate. Reaction R01325 (QTN59_02240, acnA), as in step 2 of reaction sequence 2.
(12) Citrate <=> (3S)-Citryl-CoA. Reaction R01322. No gene is listed for this step.
(13) (3S)-Citryl-CoA <=> Oxaloacetate + Acetyl-CoA. (3S)-Citryl-CoA <=> Acetyl-CoA + Oxaloacetate (R00354, EC 4.1.3.34). Catalysed by citryl-CoA lyase: QTN59_05235.

Reaction sequence 37 (genes listed for only part of it)
(1) Uroporphyrinogen III <=> Precorrin 2. 2 S-Adenosyl-L-methionine + Uroporphyrinogen III <=> 2 S-Adenosyl-L-homocysteine + Precorrin 2 (R03194, EC 2.1.1.107). Catalysed by uroporphyrinogen III methyltransferase / synthase: cobA (QTN59_19605).
(2) Precorrin 2 <=> Sirohydrochlorin. Precorrin 2 + NAD+ <=> Sirohydrochlorin + NADH + H+ (R03947, EC 1.3.1.76). Catalysed by precorrin-2 dehydrogenase: QTN59_18570.
(3) Sirohydrochlorin <=> Cobalt-sirohydrochlorin. Sirohydrochlorin + Cobalt ion <=> Cobalt-sirohydrochlorin + 2 H+ (R05807, EC 4.99.1.3). Catalysed by sirohydrochlorin cobaltochelatase: QTN59_19980.
(4) Cobalt-sirohydrochlorin <=> Cobalt-factor III. Cobalt-sirohydrochlorin + S-Adenosyl-L-methionine <=> Cobalt-factor III + S-Adenosyl-L-homocysteine (R05808, EC 2.1.1.151). Catalysed by precorrin-2/cobalt-factor-2 C20-methyltransferase: cobI (QTN59_13680).
(5) Cobalt-factor III <=> Cobalt-precorrin 4. S-Adenosyl-L-methionine + Cobalt-factor III + Reduced acceptor <=> S-Adenosyl-L-homocysteine + Cobalt-precorrin 4 + Acceptor (R11580, EC 2.1.1.272). Catalysed by precorrin-3B C17-methyltransferase / cobalt-factor III methyltransferase: cobJ (QTN59_13670).
(6) Cobalt-precorrin 4 <=> Cobalt-precorrin 5A. Cobalt-precorrin 4 + S-Adenosyl-L-methionine <=> Cobalt-precorrin 5A + S-Adenosyl-L-homocysteine (R05810, EC 2.1.1.271). Catalysed by precorrin-4/cobalt-precorrin-4 C11-methyltransferase: cobM (QTN59_13675).
(7) Cobalt-precorrin 5A <=> Cobalt-precorrin 5B. Cobalt-precorrin 5A + H2O <=> Cobalt-precorrin 5B + Acetaldehyde (R07772, EC 3.7.1.12). Catalysed by cobalt-precorrin 5A hydrolase: QTN59_00770.
(8) Cobalt-precorrin 5B <=> Cobalt-precorrin 6. Cobalt-precorrin 5B + S-Adenosyl-L-methionine <=> Cobalt-precorrin 6 + S-Adenosyl-L-homocysteine (R07773, EC 2.1.1.195). Catalysed by cobalt-precorrin-5B (C1)-methyltransferase: QTN59_07730.
(9) Cobalt-precorrin 6 <=> Cobalt-dihydro-precorrin 6. Reaction R05812. No gene is listed for this step.
(10) Cobalt-dihydro-precorrin 6 <=> Cobalt-precorrin 7. Cobalt-dihydro-precorrin 6 + S-Adenosyl-L-methionine <=> Cobalt-precorrin 7 + S-Adenosyl-L-homocysteine + CO2 (R07774, EC 2.1.1.196). Catalysed by precorrin-6B C5,15-methyltransferase / cobalt-precorrin-6B C5,C15-methyltransferase: cbiE (QTN59_05460).
(11) Cobalt-precorrin 7 <=> Cobalt-precorrin 8. Cobalt-precorrin 7 + S-Adenosyl-L-methionine <=> Cobalt-precorrin 8 + S-Adenosyl-L-homocysteine (R07775, EC 2.1.1.289). Catalysed by precorrin-6B C5,15-methyltransferase / cobalt-precorrin-6B C5,C15-methyltransferase: cbiE.
(12) Cobalt-precorrin 8 <=> Cobyrinate (R05814, EC 5.4.99.60). Catalysed by precorrin-8X/cobalt-precorrin-8 methylmutase: QTN59_13685.
(13) Cobyrinate <=> Cob(II)yrinate a,c diamide. Cobyrinate + 2 L-Glutamine + 2 ATP + 2 H2O <=> Cob(II)yrinate a,c diamide + 2 L-Glutamate + 2 ADP + 2 Orthophosphate (R05815, EC 6.3.5.11). Catalysed by cobyrinic acid a,c-diamide synthase: QTN59_17700, QTN59_18630.

Reaction sequence 38
(1) GTP <=> Formamidopyrimidine nucleoside triphosphate. GTP + H2O <=> Formamidopyrimidine nucleoside triphosphate (R00428, EC 3.5.4.16). Catalysed by GTP cyclohydrolase IB: QTN59_00635, folE2 (QTN59_14585).
(2) Formamidopyrimidine nucleoside triphosphate <=> 2,5-Diaminopyrimidine nucleoside triphosphate. Formamidopyrimidine nucleoside triphosphate + H2O <=> 2,5-Diaminopyrimidine nucleoside triphosphate + Formate (R05046, EC 3.5.4.16). Catalysed by GTP cyclohydrolase IB: QTN59_00635, folE2.
(3) 2,5-Diaminopyrimidine nucleoside triphosphate <=> 2,5-Diamino-6-(5'-triphosphoryl-3',4'-trihydroxy-2'-oxopentyl)-amino-4-oxopyrimidine (R05048, EC 3.5.4.16). Catalysed by GTP cyclohydrolase IB: QTN59_00635, folE2.

This pathway is Metabolic pathways - Candidatus Electrothrix communis.
KEGG pathway ecom01100
